One subsystem of SRR9206456.asm1 (Gibbons-Lab/2021_microbiome_course_data), a genome-scale metabolic model of an organism or community that the file does not name: 23 reactions and 26 genes.
The model file names no subsystems; reactions are grouped by the subsystem or pathway that their identifiers have in BiGG, VMH, KEGG or MetaCyc, so a group may be only a fragment of its pathway.

reaction | equation | compartment | EC | gene rule | PMID
Calcium transport via ABC system | ATP [cytosol] + Calcium [extracellular space] + H2O [cytosol] => ADP [cytosol] + Calcium [cytosol] + H+ [cytosol] + Phosphate [cytosol] | several | 3.6.3.8 | k141_3_77 | -
Cytochrome oxidase bd (ubiquinol-8: 2 protons) | 2 H+ [cytosol] + 0.5 O2 [cytosol] + Ubiquinol-8 [cytosol] => H2O [cytosol] + 2 H+ [extracellular space] + Ubiquinone-8 [cytosol] | several | - | k141_19_18 or k141_3_8 | -
Cytochrome oxidase bd (ubiquinol-8: 2 protons) (periplasm) | 2 H+ [cytosol] + 0.5 O2 [cytosol] + Ubiquinol-8 [cytosol] => H2O [cytosol] + 2 H+ [periplasm] + Ubiquinone-8 [cytosol] | several | - | k141_3_8 or (k141_3_8 and k141_3_9) | -
Glycerol-3-phosphate dehydrogenase (ubiquinone-8) | Glycerol 3-phosphate + Ubiquinone-8 => Dihydroxyacetone phosphate + Ubiquinol-8 | cytosol | - | k141_40_75 | -
Hydrogenase (ubiquinone-8: 2 protons) (periplasm) | Hydrogen [cytosol] + 2 H+ [cytosol] + Ubiquinone-8 [cytosol] => 2 H+ [periplasm] + Ubiquinol-8 [cytosol] | several | - | k141_1_6 | -
L-Lactate dehydrogenase (ubiquinone) | L-Lactate + Ubiquinone-8 => Pyruvate + Ubiquinol-8 | cytosol | 1.1.2.3 | k141_38_24 and k141_38_25 | -
NADH dehydrogenase (ubiquinone-8 & 3 protons) (periplasm) | 4 H+ [cytosol] + Nicotinamide adenine dinucleotide - reduced [cytosol] + Ubiquinone-8 [cytosol] => 3 H+ [periplasm] + Nicotinamide adenine dinucleotide [cytosol] + Ubiquinol-8 [cytosol] | several | 1.6.5.3 | (k141_1_11 and k141_1_12 and k141_1_14 and k141_1_5 and k141_1_6 and k141_1_8) or (k141_1_10 and k141_1_11 and k141_1_12 and k141_1_5 and k141_1_6 and k141_1_7 and k141_1_8) or (k141_1_10 and k141_1_11 and k141_1_12 and k141_1_14 and k141_1_5 and k141_1_6 and k141_1_7 and k141_1_8) | -
NADH dehydrogenase (demethylmenaquinone-8 & 3 protons) (periplasm) | 2-Demethylmenaquinone 8 [cytosol] + 4 H+ [cytosol] + Nicotinamide adenine dinucleotide - reduced [cytosol] => 2-Demethylmenaquinol 8 [cytosol] + 3 H+ [periplasm] + Nicotinamide adenine dinucleotide [cytosol] | several | 1.6.5.3 | (k141_1_10 and k141_1_11 and k141_1_12 and k141_1_5 and k141_1_6 and k141_1_7 and k141_1_8) or (k141_1_10 and k141_1_11 and k141_1_12 and k141_1_14 and k141_1_5 and k141_1_6 and k141_1_7 and k141_1_8) | -
NADH dehydrogenase (ubiquinone-8 ) | H+ + Nicotinamide adenine dinucleotide - reduced + Ubiquinone-8 => Nicotinamide adenine dinucleotide + Ubiquinol-8 | cytosol | - | k141_1_14 or (k141_1_10 and k141_1_11 and k141_1_12 and k141_1_13 and k141_1_6 and k141_1_7 and k141_1_8) | -
NADH dehydrogenase (demethylmenaquinone-8 & 0 protons) | 2-Demethylmenaquinone 8 + H+ + Nicotinamide adenine dinucleotide - reduced => 2-Demethylmenaquinol 8 + Nicotinamide adenine dinucleotide | cytosol | - | (k141_1_12 and k141_1_5 and k141_1_6 and k141_1_7 and k141_1_8) or (k141_1_10 and k141_1_11 and k141_1_12 and k141_1_13 and k141_1_6 and k141_1_7 and k141_1_8) | -
NAD transhydrogenase | Nicotinamide adenine dinucleotide + Nicotinamide adenine dinucleotide phosphate - reduced => Nicotinamide adenine dinucleotide - reduced + Nicotinamide adenine dinucleotide phosphate | cytosol | 1.6.1.1, 1.6.1.2, 1.6.1.3 | k141_82_4 | -
Quinol monooxygenase (Ubiquinol-8) | 2 O2 + Ubiquinol-8 => 2 H+ + 2 Superoxide anion + Ubiquinone-8 | cytosol | - | - | -
Succinate dehyrdogenase | Flavin adenine dinucleotide reduced + Ubiquinone-8 => Flavin adenine dinucleotide oxidized + Ubiquinol-8 | cytosol | - | k141_45_87 | -
Succinate dehydrogenase (irreversible) | Ubiquinone-8 + Succinate => Fumarate + Ubiquinol-8 | cytosol | - | k141_71_2 or (k141_55_94 and k141_71_2) | -
NAD(P) transhydrogenase (periplasm) | 2 H+ [periplasm] + Nicotinamide adenine dinucleotide - reduced [cytosol] + Nicotinamide adenine dinucleotide phosphate [cytosol] => 2 H+ [cytosol] + Nicotinamide adenine dinucleotide [cytosol] + Nicotinamide adenine dinucleotide phosphate - reduced [cytosol] | several | 1.6.1.1 | k141_82_4 | -
Thioredoxin reductase (NADPH) | H+ + Nicotinamide adenine dinucleotide phosphate - reduced + Oxidized thioredoxin => Nicotinamide adenine dinucleotide phosphate + Reduced thioredoxin | cytosol | 1.6.4.5, 1.8.1.9 | k141_42_9 or k141_45_45 or k141_49_192 or k141_84_36 or (k141_42_9 and k141_84_36) | -
Cytochrome oxidase bd (menaquinol-8: 2 protons) (periplasm) | 2 H+ [cytosol] + Menaquinol 8 [cytosol] + 0.5 O2 [cytosol] => H2O [cytosol] + 2 H+ [periplasm] + Menaquinone 8 [cytosol] | several | - | (k141_3_8 and k141_3_9) or (k141_32_11 and k141_3_8 and k141_3_9) | -
Glycerol-3-phosphate dehydrogenase (menaquinone-8) | Glycerol 3-phosphate + Menaquinone 8 => Dihydroxyacetone phosphate + Menaquinol 8 | cytosol | - | k141_40_75 | -
Trithionate Reductase | Menaquinol 8 [cytosol] + Trithionate [periplasm] => 4 H+ [cytosol] + Menaquinone 8 [cytosol] + Sulfite [periplasm] + Thiosulfate [periplasm] | several | - | - | -
L-Lactate dehydrogenase (menaquinone) | L-Lactate + Menaquinone 8 => Menaquinol 8 + Pyruvate | cytosol | 1.1.2.3 | k141_38_24 and k141_38_25 | -
NADH dehydrogenase (menaquinone-8 & 0 protons) | H+ + Menaquinone 8 + Nicotinamide adenine dinucleotide - reduced => Menaquinol 8 + Nicotinamide adenine dinucleotide | cytosol | - | (k141_1_12 and k141_1_5 and k141_1_6 and k141_1_7 and k141_1_8) or (k141_1_10 and k141_1_11 and k141_1_12 and k141_1_13 and k141_1_6 and k141_1_7 and k141_1_8) | -
NADH dehydrogenase (menaquinone-8 & 3 protons) (periplasm) | 4 H+ [cytosol] + Menaquinone 8 [cytosol] + Nicotinamide adenine dinucleotide - reduced [cytosol] => 3 H+ [periplasm] + Menaquinol 8 [cytosol] + Nicotinamide adenine dinucleotide [cytosol] | several | 1.6.5.3 | (k141_1_10 and k141_1_11 and k141_1_12 and k141_1_5 and k141_1_6 and k141_1_7 and k141_1_8) or (k141_1_10 and k141_1_11 and k141_1_12 and k141_1_14 and k141_1_5 and k141_1_6 and k141_1_7 and k141_1_8) | -
NADPH Quinone Reductase (Menaquinone-8) | H+ + Menaquinone 8 + Nicotinamide adenine dinucleotide phosphate - reduced => Menaquinol 8 + Nicotinamide adenine dinucleotide phosphate | cytosol | - | k141_64_8 | -

Subsystem: Oxidative Phosphorylation